GLU transport in Acinetobacter baumannii strain 400667.7
Subsystem of iCN718 strain model 400667.7, a genome-scale metabolic model of Acinetobacter baumannii strain 400667.7. It holds 3 reactions and 6 genes.

reaction | equation | compartment | EC | gene rule | PMID
GLUabc: L-glutamate transport via ABC system | ATP C10H12N5O13P3 [cytosol] + L-Glutamate [extracellular space] + H2O [cytosol] -> ADP C10H12N5O10P2 [cytosol] + L-Glutamate [cytosol] + H+ [cytosol] + Phosphate [cytosol] | several | 3.6.3.21 | artP [ABAYE2158] and ABAYE2160 and ABAYE2161 and ABAYE2159 | -
GLUtr: Intracellular transport | L-Glutamate [cytosol] -> L-Glutamate [endoplasmic reticulum] | several | - | - | -
GLUt4: Na+/glutamate symport | L-Glutamate [extracellular space] + Sodium [extracellular space] -> L-Glutamate [cytosol] + Sodium [cytosol] | several | - | ABAYE1309 or ABAYE2187 | -